SRR9220057.asm1 (Gibbons-Lab/2021_microbiome_course_data): Fatty acid activation
Organism: an organism or community that the file does not name
7 reactions and 6 genes.
The model file names no subsystems; reactions are grouped by the subsystem or pathway that their identifiers have in BiGG, VMH, KEGG or MetaCyc, so a group may be only a fragment of its pathway.

1. Fatty acid  CoA ligase  hexadecanoate (FACOAL160), EC 6.2.1.3
   ATP + Coenzyme A + Hexadecanoate (n-C16:0) -> AMP + Palmitoyl-CoA (n-C16:0CoA) + Diphosphate  (cytosol)
   Genes: k141_109_17 or k141_1745_3 or k141_2306_22 or k141_376_112 or k141_376_6

2. Fatty acid  CoA ligase  hexadecenoate (FACOAL161)
   ATP + Coenzyme A + Hexadecenoate (n-C16:1) -> AMP + Hexadecenoyl-CoA (n-C16:1CoA) + Diphosphate  (cytosol)
   Genes: k141_109_17 or k141_1745_3 or k141_2306_22 or k141_376_112 or k141_376_6

3. Fatty acid  CoA ligase  octadecanoate (FACOAL180), EC 6.2.1.3
   ATP + Coenzyme A + Octadecanoate (n-C18:0) -> AMP + Diphosphate + Stearoyl-CoA (n-C18:0CoA)  (cytosol)
   Genes: k141_109_17 or k141_1745_3 or k141_2306_22 or k141_376_112

4. Fatty acid  CoA ligase  octadecenoate (FACOAL181)
   ATP + Coenzyme A + Octadecenoate (n-C18:1) -> AMP + Octadecenoyl-CoA (n-C18:1CoA) + Diphosphate  (cytosol)
   Genes: k141_109_17 or k141_1745_3 or k141_2306_22 or k141_2693_9 or k141_376_112 or k141_376_6

5. Fatty-acid--CoA ligase (FACOAL1812)
   ATP + Coenzyme A + Vaccenic acid -> AMP + Diphosphate + Vaccenyl coenzyme A  (cytosol)
   Genes: k141_376_112

6. Linoleic acid:CoA ligase (AMP-forming) (FACOAL1821), EC 6.2.1.3
   ATP + Coenzyme A + Linoleic acid (all cis C18:2) n-6 -> AMP + Linoleic coenzyme A + Diphosphate  (cytosol)
   Genes: k141_109_17 or k141_1745_3 or k141_2306_22 or k141_376_112

7. Fatty-acid--CoA ligase (octanoate) (FACOAL80), EC 6.2.1.3
   ATP + Coenzyme A + Octanoate (n-C8:0) -> AMP + Octanoyl-CoA (n-C8:0CoA) + Diphosphate  (cytosol)
   Genes: k141_109_17 or k141_1745_3 or k141_2306_22 or k141_376_112

Genes: k141_109_17, k141_1745_3, k141_2306_22, k141_376_112, k141_376_6, k141_2693_9